M_xanthus_model_V5 (BondonMickael/M_xanthus-E_coli-Predation): Pyruvate metabolism
Organism: an organism or community that the file does not name
8 reactions and 9 genes.
The model file names no subsystems; reactions are grouped by the subsystem or pathway that their identifiers have in BiGG, VMH, KEGG or MetaCyc, so a group may be only a fragment of its pathway.

1. Acetyl phosphate phosphohydrolase, EC 3.6.1.7
   Acetylphosphate + H2O -> Acetate + H+ + Phosphate  (cytosol)
   Genes: MXAN_5638

2. Dihydrolipoamide:NAD+ oxidoreductase, EC 1.8.1.4
   Dihydrolipoamide + NAD <-> H+ + Lipoamide + NADH  (cytosol)
   Genes: MXAN_4219 or MXAN_4219

3. (R)-S-Lactoylglutathione hydrolase [c], EC 3.1.2.6
   H2O + (R)-S-Lactoylglutathione -> GSH + H+ + D-Lactate  (cytosol)
   Genes: MXAN_0926

4. (R)-S-Lactoylglutathione methylglyoxal-lyase (isomerizing), EC 4.4.1.5
   (R)-S-Lactoylglutathione <-> GSH + 2-Oxopropanal  (cytosol)
   Genes: MXAN_1718 and MXAN_0480

5. (R)-Lactate:NAD+ oxidoreductase, EC 1.1.1.28
   D-Lactate + NAD <-> H+ + NADH + Pyruvate  (cytosol)
   Genes: MXAN_7165

6. ATP:pyruvate,water phosphotransferase, EC 2.7.9.2
   ATP + H2O + Pyruvate -> AMP + 2 H+ + Phosphoenolpyruvate + Phosphate  (cytosol)
   Genes: MXAN_6800

7. phosphate:oxaloacetate carboxy-lyase (adding phosphate;phosphoenolpyruvate-forming) [c], EC 4.1.1.31
   CO2 + H2O + Phosphoenolpyruvate -> H+ + Oxaloacetate + Phosphate  (cytosol)
   Genes: MXAN_4571

8. acetyl-CoA:glyoxylate C-acetyltransferase (thioester-hydrolysing, carboxymethyl-forming) [c], EC 4.1.3.2, 2.3.3.9
   Acetyl-CoA + Glyoxalate + H2O -> CoA + H+ + L-Malate  (cytosol)
   Genes: MXAN_6441